A KEGG organism pathway
Organism: Paenibacillus sp. Cedars (Prokaryotes > Bacteria > Bacilli > Paenibacillus)
The steps and any description are KEGG's general ones. This genome's genes are matched to them by orthology.
Only part of this genome's gene assignments is listed here.

## Reactions
  Catechol => 2-Hydroxymuconate semialdehyde. Catechol + Oxygen <=> 2-Hydroxymuconate semialdehyde (R00816, EC 1.13.11.2). Catalysed by catechol 2,3-dioxygenase: B9D94_05540.
  3-Sulfocatechol => 2-Hydroxymuconate. 3-Sulfocatechol + Oxygen + H2O <=> 2-Hydroxymuconate + Sulfite (R07795, EC 1.13.11.2). Catalysed by catechol 2,3-dioxygenase: B9D94_05540.

This pathway is Benzoate degradation - Paenibacillus sp. Cedars.
KEGG pathway pacu00362
Class: Metabolism > Xenobiotics biodegradation and metabolism
